# Monobactam biosynthesis - Yersinia pestis Harbin 35 (biovar Medievalis)
KEGG pathway yph00261
Organism: Yersinia pestis Harbin 35 (biovar Medievalis) (Prokaryotes > Bacteria > Enterobacteria > Yersinia)
The steps and any description are KEGG's general ones. This genome's genes are matched to them by orthology.
Class: Metabolism > Biosynthesis of other secondary metabolites

Reactions
- L-Aspartate => 4-Phospho-L-aspartate. ATP + L-Aspartate <=> ADP + 4-Phospho-L-aspartate (R00480, EC 2.7.2.4). Catalysed by aspartate kinase: lysC (YPC_0032); bifunctional aspartokinase / homoserine dehydrogenase 2: metL (YPC_0282).
- Sulfate => Adenylyl sulfate. ATP + Sulfate <=> Diphosphate + Adenylyl sulfate (R00529, EC 2.7.7.4). Catalysed by sulfate adenylyltransferase subunit 1: cysN (YPC_3684); sulfate adenylyltransferase subunit 2: cysD (YPC_3685).
- Pyruvate + L-Aspartate 4-semialdehyde => (2S,4S)-4-Hydroxy-2,3,4,5-tetrahydrodipicolinate. L-Aspartate 4-semialdehyde + Pyruvate <=> (2S,4S)-4-Hydroxy-2,3,4,5-tetrahydrodipicolinate + H2O (R10147, EC 4.3.3.7). Catalysed by 4-hydroxy-tetrahydrodipicolinate synthase: dapA (YPC_1309).
- (2S,4S)-4-Hydroxy-2,3,4,5-tetrahydrodipicolinate => 2,3,4,5-Tetrahydrodipicolinate. 2,3,4,5-Tetrahydrodipicolinate + NAD+ + H2O <=> (2S,4S)-4-Hydroxy-2,3,4,5-tetrahydrodipicolinate + NADH + H+ (R04198, EC 1.17.1.8). Catalysed by 4-hydroxy-tetrahydrodipicolinate reductase: dapB (YPC_4106).
- (2S,4S)-4-Hydroxy-2,3,4,5-tetrahydrodipicolinate => 2,3,4,5-Tetrahydrodipicolinate. 2,3,4,5-Tetrahydrodipicolinate + NADP+ + H2O <=> (2S,4S)-4-Hydroxy-2,3,4,5-tetrahydrodipicolinate + NADPH + H+ (R04199, EC 1.17.1.8). Catalysed by 4-hydroxy-tetrahydrodipicolinate reductase: dapB.

Other genes on the map
- asd (YPC_4450): aspartate-semialdehyde dehydrogenase [K00133; EC 1.2.1.11]
